A KEGG organism pathway
Organism: Equus asinus (ass) (Eukaryotes > Animals > Mammals > Perissodactyla)
Genes are placed on KEGG's reference pathway by orthology. The organism may not use every step.

Reaction sequence 1:
1. L-Tryptophan => L-Formylkynurenine. L-Tryptophan + Oxygen <=> L-Formylkynurenine (R00678, EC 1.13.11.11, 1.13.11.52). Catalysed by tryptophan 2,3-dioxygenase: TDO2 (106833017); indoleamine 2,3-dioxygenase: IDO1 (106828941), IDO2 (106828942).
2. L-Formylkynurenine => L-Kynurenine. L-Formylkynurenine + H2O <=> Formate + L-Kynurenine (R01959, EC 3.5.1.9). Catalysed by arylformamidase: AFMID (106845235).
3. L-Kynurenine => 3-Hydroxy-L-kynurenine. L-Kynurenine + Oxygen + NADPH + H+ <=> 3-Hydroxy-L-kynurenine + NADP+ + H2O (R01960, EC 1.14.13.9). Catalysed by kynurenine 3-monooxygenase: KMO (106842420).
4. 3-Hydroxy-L-kynurenine => 3-Hydroxyanthranilate. 3-Hydroxy-L-kynurenine + H2O <=> 3-Hydroxyanthranilate + L-Alanine (R02668, EC 3.7.1.3). Catalysed by kynureninase: KYNU (106838214).
5. 3-Hydroxyanthranilate => 2-Amino-3-carboxymuconate semialdehyde. 3-Hydroxyanthranilate + Oxygen <=> 2-Amino-3-carboxymuconate semialdehyde (R02665, EC 1.13.11.6). Catalysed by 3-hydroxyanthranilate 3,4-dioxygenase: HAAO (106826383).
6. 2-Amino-3-carboxymuconate semialdehyde => Quinolinate. Quinolinate + H2O <=> 2-Amino-3-carboxymuconate semialdehyde (R04293). Non-enzymatic.
7. Quinolinate => Nicotinate D-ribonucleotide. Nicotinate D-ribonucleotide + Diphosphate + CO2 <=> Quinolinate + 5-Phospho-alpha-D-ribose 1-diphosphate (R03348, EC 2.4.2.19). Catalysed by nicotinate-nucleotide pyrophosphorylase (carboxylating): QPRT (106831928).
8. Nicotinate D-ribonucleotide => Deamino-NAD+. ATP + Nicotinate D-ribonucleotide <=> Diphosphate + Deamino-NAD+ (R03005, EC 2.7.7.1, 2.7.7.18). Catalysed by nicotinamide mononucleotide adenylyltransferase: NMNAT1 (106836692), NMNAT2 (106836992), NMNAT3 (106838104).
9. Deamino-NAD+ => NAD+. ATP + Deamino-NAD+ + L-Glutamine + H2O <=> AMP + Diphosphate + NAD+ + L-Glutamate (R00257, EC 6.3.5.1). Catalysed by NAD+ synthase (glutamine-hydrolysing): NADSYN1 (106822728).

Reaction sequence 2 (genes listed for only part of it):
1. 4-Hydroxybenzoate + all-trans-Polyprenyl diphosphate => 4-Hydroxy-3-polyprenylbenzoate. all-trans-Polyprenyl diphosphate + 4-Hydroxybenzoate <=> 4-Hydroxy-3-polyprenylbenzoate + Diphosphate (R05000, EC 2.5.1.39). Catalysed by 4-hydroxybenzoate polyprenyltransferase: COQ2 (106846421).
2. 4-Hydroxy-3-polyprenylbenzoate => 3,4-Dihydroxy-5-polyprenylbenzoate. 4-Hydroxy-3-polyprenylbenzoate + 2 Reduced [2Fe-2S] ferredoxin + Oxygen + 2 H+ <=> 3,4-Dihydroxy-5-polyprenylbenzoate + 2 Oxidized [2Fe-2S] ferredoxin + H2O (R08770, EC 1.14.15.45). Catalysed by 4-hydroxy-3-polyprenylbenzoate 5-hydroxylase / 2-methoxy-6-polyprenylphenol 4-hydroxylase: COQ6 (106827677).
3. 3,4-Dihydroxy-5-polyprenylbenzoate => 3-Methoxy-4-hydroxy-5-polyprenylbenzoate. 3,4-Dihydroxy-5-polyprenylbenzoate + S-Adenosyl-L-methionine <=> 3-Methoxy-4-hydroxy-5-polyprenylbenzoate + S-Adenosyl-L-homocysteine (R08771, EC 2.1.1.114). Catalysed by polyprenyldihydroxybenzoate methyltransferase / 3-demethylubiquinol 3-O-methyltransferase: COQ3 (106829737).
4. 3-Methoxy-4-hydroxy-5-polyprenylbenzoate => 2-Polyprenyl-6-methoxyphenol. 3-Methoxy-4-hydroxy-5-polyprenylbenzoate <=> 2-Polyprenyl-6-methoxyphenol + CO2 (R08772, EC 4.1.1.130). Catalysed by 4-hydroxy-3-methoxy-5-polyprenylbenzoate decarboxylase: COQ4 (106845442).
5. 2-Polyprenyl-6-methoxyphenol => 2-Methoxy-6-all-trans-polyprenyl-1,4-benzoquinol. 2-Polyprenyl-6-methoxyphenol + 2 Reduced [2Fe-2S] ferredoxin + Oxygen + 2 H+ <=> 2-Methoxy-6-all-trans-polyprenyl-1,4-benzoquinol + 2 Oxidized [2Fe-2S] ferredoxin + H2O (R13426, EC 1.14.15.46). Catalysed by 4-hydroxy-3-polyprenylbenzoate 5-hydroxylase / 2-methoxy-6-polyprenylphenol 4-hydroxylase: COQ6.
6. 2-Methoxy-6-all-trans-polyprenyl-1,4-benzoquinol => 5-Methoxy-2-methyl-3-(all-trans-polyprenyl)benzene-1,4-diol. S-Adenosyl-L-methionine + 2-Methoxy-6-all-trans-polyprenyl-1,4-benzoquinol <=> S-Adenosyl-L-homocysteine + 5-Methoxy-2-methyl-3-(all-trans-polyprenyl)benzene-1,4-diol (R09737, EC 2.1.1.201). Catalysed by 2-methoxy-6-polyprenyl-1,4-benzoquinol methylase: COQ5 (106844794).
7. 5-Methoxy-2-methyl-3-(all-trans-polyprenyl)benzene-1,4-diol => 2-Polyprenyl-3-methyl-6-methoxy-1,4-benzoquinone. Reaction R13456. No gene is listed for this step.
8. 2-Polyprenyl-3-methyl-6-methoxy-1,4-benzoquinone => 2-Polyprenyl-3-methyl-5-hydroxy-6-methoxy-1,4-benzoquinone. 2-Polyprenyl-3-methyl-6-methoxy-1,4-benzoquinone + NADH + Oxygen <=> 2-Polyprenyl-3-methyl-5-hydroxy-6-methoxy-1,4-benzoquinone + NAD+ + H2O (R13408, EC 1.14.13.253). Catalysed by 3-demethoxyubiquinone 3-hydroxylase (NADH): COQ7 (106839023).
9. 2-Polyprenyl-3-methyl-5-hydroxy-6-methoxy-1,4-benzoquinone => Ubiquinone. 2-Polyprenyl-3-methyl-5-hydroxy-6-methoxy-1,4-benzoquinone + S-Adenosyl-L-methionine <=> Ubiquinone + S-Adenosyl-L-homocysteine (R08781, EC 2.1.1.64). Catalysed by polyprenyldihydroxybenzoate methyltransferase / 3-demethylubiquinol 3-O-methyltransferase: COQ3.

Reaction sequence 3:
1. D-Glucose 1-phosphate => UDP-glucose. UTP + D-Glucose 1-phosphate <=> Diphosphate + UDP-glucose (R00289, EC 2.7.7.9). Catalysed by UTP--glucose-1-phosphate uridylyltransferase: UGP2 (106828369).
2. UDP-glucose => UDP-glucuronate. UDP-glucose + H2O + 2 NAD+ <=> UDP-glucuronate + 2 NADH + 2 H+ (R00286, EC 1.1.1.22). Catalysed by UDPglucose 6-dehydrogenase: UGDH (106841291).
3. UDP-glucuronate => beta-D-Glucuronoside. UDP-glucuronate + ROH <=> UDP + beta-D-Glucuronoside (R01383, EC 2.4.1.17). Catalysed by glucuronosyltransferase: 106826094, 106826096, 106826098, 106838827, 106840157, 106840158, 106840160, 106843227, 106843230, 106843231, 106844762, 106844855, 106844857.
4. beta-D-Glucuronoside => D-Glucuronate. H2O + beta-D-Glucuronoside <=> D-Glucuronate + Alcohol (R01478, EC 3.2.1.31). Catalysed by beta-glucuronidase: GUSB (106831857).
5. D-Glucuronate => L-Gulonate. L-Gulonate + NADP+ <=> D-Glucuronate + NADPH + H+ (R01481, EC 1.1.1.2). Catalysed by alcohol dehydrogenase (NADP+): AKR1A1 (106826141).
6. L-Gulonate => L-Gulono-1,4-lactone. L-Gulono-1,4-lactone + H2O <=> L-Gulonate (R02933, EC 3.1.1.17). Catalysed by gluconolactonase: RGN (106847998).
7. L-Gulono-1,4-lactone => Ascorbate. L-Gulono-1,4-lactone + Oxygen <=> L-xylo-Hexulonolactone + Hydrogen peroxide (R03184, EC 1.1.3.8). Catalysed by L-gulonolactone oxidase: 106832515. Then: Ascorbate <=> L-xylo-Hexulonolactone (R00647). Non-enzymatic. Alternatively: L-Gulono-1,4-lactone + Oxygen <=> Ascorbate + Hydrogen peroxide (R10053, EC 1.1.3.8). Catalysed by L-gulonolactone oxidase: 106832515.

Reaction sequence 4:
1. IMP => N6-(1,2-Dicarboxyethyl)-AMP. GTP + IMP + L-Aspartate <=> GDP + Orthophosphate + N6-(1,2-Dicarboxyethyl)-AMP (R01135, EC 6.3.4.4). Catalysed by adenylosuccinate synthase: ADSS1 (106839680), ADSS2 (106848036).
2. N6-(1,2-Dicarboxyethyl)-AMP => AMP. N6-(1,2-Dicarboxyethyl)-AMP <=> Fumarate + AMP (R01083, EC 4.3.2.2). Catalysed by adenylosuccinate lyase: ADSL (106842444).
3. AMP => ADP. ATP + AMP <=> 2 ADP (R00127, EC 2.7.4.3). Catalysed by adenylate kinase: AK2 (106829031), AK7 (106832623), 106832756, AK5 (106836620), AK4 (106838759), AK8 (106845369), AK1 (106845459); adenylate kinase: AK6 (106838058); adenylate/nucleoside-diphosphate kinase: AK9 (106829754). Alternatively: Nucleoside triphosphate + AMP <=> NDP + ADP (R00333, EC 2.7.4.10). Catalysed by nucleoside-triphosphate--adenylate kinase: AK3 (106843618).
4. ADP => ATP. ATP + NDP <=> ADP + Nucleoside triphosphate (R00331, EC 2.7.4.6). Catalysed by nucleoside-diphosphate kinase: NME6 (106821776), 106826468, 106826470, NME7 (106833826), NME4 (106836163), NME3 (123276886); adenylate/nucleoside-diphosphate kinase: AK9.

Reaction sequence 5:
1. UMP <=> UDP. ATP + UMP <=> ADP + UDP (R00158, EC 2.7.4.14). Catalysed by UMP-CMP kinase: CMPK1 (106833861); UMP-CMP kinase 2, mitochondrial: CMPK2 (106847430).
2. UDP <=> UTP. ATP + UDP <=> ADP + UTP (R00156, EC 2.7.4.6). Catalysed by nucleoside-diphosphate kinase: NME6, 106826468, 106826470, NME7, NME4, NME3; adenylate/nucleoside-diphosphate kinase: AK9.
3. UTP => CTP. ATP + UTP + Ammonia <=> ADP + Orthophosphate + CTP (R00571, EC 6.3.4.2). Catalysed by CTP synthase: CTPS2 (106845833), CTPS1 (106847806). Alternatively: ATP + UTP + L-Glutamine + H2O <=> ADP + Orthophosphate + CTP + L-Glutamate (R00573, EC 6.3.4.2). Catalysed by CTP synthase: CTPS2, CTPS1.
4. CTP <=> CDP. ATP + CDP <=> ADP + CTP (R00570, EC 2.7.4.6). Catalysed by nucleoside-diphosphate kinase: NME6, 106826468, 106826470, NME7, NME4, NME3; adenylate/nucleoside-diphosphate kinase: AK9.

Reaction sequence 6:
1. Tetrahydrofolate => 5,10-Methylenetetrahydrofolate. 5,10-Methylenetetrahydrofolate + Glycine + H2O <=> Tetrahydrofolate + L-Serine (R00945, EC 2.1.2.1). Catalysed by glycine hydroxymethyltransferase: SHMT2 (106832993), SHMT1 (106837925).
2. 5,10-Methylenetetrahydrofolate <=> 5,10-Methenyltetrahydrofolate. 5,10-Methylenetetrahydrofolate + NADP+ <=> 5,10-Methenyltetrahydrofolate + NADPH (R01220, EC 1.5.1.5). Catalysed by methylenetetrahydrofolate dehydrogenase (NADP+) / methenyltetrahydrofolate cyclohydrolase / formyltetrahydrofolate synthetase: MTHFD1 (106840123). Alternatively: 5,10-Methylenetetrahydrofolate + NAD+ <=> 5,10-Methenyltetrahydrofolate + NADH (R01218, EC 1.5.1.15). Catalysed by methylenetetrahydrofolate dehydrogenase(NAD+) / 5,10-methenyltetrahydrofolate cyclohydrolase: MTHFD2 (106823850), MTHFD2L (106846392).
3. 5,10-Methenyltetrahydrofolate <=> 10-Formyltetrahydrofolate. 5,10-Methenyltetrahydrofolate + H2O <=> 10-Formyltetrahydrofolate + H+ (R01655, EC 3.5.4.9). Catalysed by methylenetetrahydrofolate dehydrogenase (NADP+) / methenyltetrahydrofolate cyclohydrolase / formyltetrahydrofolate synthetase: MTHFD1; methylenetetrahydrofolate dehydrogenase(NAD+) / 5,10-methenyltetrahydrofolate cyclohydrolase: MTHFD2, MTHFD2L.
4. 10-Formyltetrahydrofolate => Tetrahydrofolate. Tetrahydrofolate + Formate + ATP <=> ADP + Orthophosphate + 10-Formyltetrahydrofolate (R00943, EC 6.3.4.3). Catalysed by methylenetetrahydrofolate dehydrogenase (NADP+) / methenyltetrahydrofolate cyclohydrolase / formyltetrahydrofolate synthetase: MTHFD1; monofunctional C1-tetrahydrofolate synthase, mitochondrial: MTHFD1L (106837310).

Reaction sequence 7:
1. Pantothenate => D-4'-Phosphopantothenate. ATP + Pantothenate <=> ADP + D-4'-Phosphopantothenate (R03018, EC 2.7.1.33). Catalysed by type II pantothenate kinase: PANK1 (106830026), PANK3 (106837375), PANK2 (106847675).
2. D-4'-Phosphopantothenate => (R)-4'-Phosphopantothenoyl-L-cysteine. ATP + D-4'-Phosphopantothenate + L-Cysteine <=> AMP + Diphosphate + (R)-4'-Phosphopantothenoyl-L-cysteine (R04230, EC 6.3.2.51). Catalysed by phosphopantothenate---cysteine ligase (ATP): PPCS (106847804).
3. (R)-4'-Phosphopantothenoyl-L-cysteine => Pantetheine 4'-phosphate. (R)-4'-Phosphopantothenoyl-L-cysteine <=> Pantetheine 4'-phosphate + CO2 (R03269, EC 4.1.1.36). Catalysed by phosphopantothenoylcysteine decarboxylase: PPCDC (106831278).
4. Pantetheine 4'-phosphate => Dephospho-CoA. ATP + Pantetheine 4'-phosphate <=> Diphosphate + Dephospho-CoA (R03035, EC 2.7.7.3). Catalysed by phosphopantetheine adenylyltransferase / dephospho-CoA kinase: COASY (106826276).
5. Dephospho-CoA => CoA. ATP + Dephospho-CoA <=> ADP + CoA (R00130, EC 2.7.1.24). Catalysed by phosphopantetheine adenylyltransferase / dephospho-CoA kinase: COASY.

Reaction sequence 8:
1. GTP => (8S)-3',8-Cyclo-7,8-dihydroguanosine 5'-triphosphate. GTP + S-Adenosyl-L-methionine + Reduced acceptor <=> (8S)-3',8-Cyclo-7,8-dihydroguanosine 5'-triphosphate + 5'-Deoxyadenosine + L-Methionine + Acceptor (R09394, EC 4.1.99.22). Catalysed by GTP 3',8-cyclase / cyclic pyranopterin monophosphate synthase: MOCS1 (106824554).
2. (8S)-3',8-Cyclo-7,8-dihydroguanosine 5'-triphosphate => Precursor Z. (8S)-3',8-Cyclo-7,8-dihydroguanosine 5'-triphosphate + H2O <=> Precursor Z + Diphosphate (R11372, EC 4.6.1.17). Catalysed by GTP 3',8-cyclase / cyclic pyranopterin monophosphate synthase: MOCS1.
3. Precursor Z => Molybdopterin. Precursor Z + 2 Thiocarboxy-[sulfur-carrier protein] <=> Molybdopterin + 2 Sulfur-carrier protein (R09395, EC 2.8.1.12). Catalysed by molybdopterin synthase catalytic subunit: MOCS2 (106843346).
4. Molybdopterin => Adenylated molybdopterin. ATP + Molybdopterin <=> Diphosphate + Adenylated molybdopterin (R09726, EC 2.7.7.75). Catalysed by gephyrin: GPHN (106843750).
5. Adenylated molybdopterin => Molybdoenzyme molybdenum cofactor. Adenylated molybdopterin + Molybdate <=> Molybdoenzyme molybdenum cofactor + AMP + H2O (R09735, EC 2.10.1.1). Catalysed by gephyrin: GPHN.

Reaction sequence 9:
1. Octanoyl-[acp] => [Glycine cleavage system H]-N6-octanoyl-L-lysine. Octanoyl-[acp] + Glycine cleavage system H <=> [Glycine cleavage system H]-N6-octanoyl-L-lysine + Acyl-carrier protein (R12428, EC 2.3.1.181). Catalysed by lipoyl(octanoyl) transferase 2: LIPT2 (106831691).
2. [Glycine cleavage system H]-N6-octanoyl-L-lysine => Dihydrolipoylprotein. [Glycine cleavage system H]-N6-octanoyl-L-lysine + [Fe-S] cluster scaffold protein carrying a [4Fe-4S]2+ cluster + 2 S-Adenosyl-L-methionine + 2 Reduced [2Fe-2S] ferredoxin + 8 H+ <=> Dihydrolipoylprotein + [Fe-S] cluster scaffold protein + 2 Hydrogen sulfide + 4 Fe2+ + 2 L-Methionine + 2 5'-Deoxyadenosine + 2 Oxidized [2Fe-2S] ferredoxin (R12424, EC 2.8.1.8). Catalysed by lipoyl synthase: LIAS (106841292).
3. Dihydrolipoylprotein => Enzyme N6-(dihydrolipoyl)lysine. Dihydrolipoylprotein + Lipoyl-carrier protein E2 <=> Glycine cleavage system H + Enzyme N6-(dihydrolipoyl)lysine (R12432, EC 2.3.1.204). Catalysed by lipoyltransferase 1: LIPT1 (106824886).

Reaction sequence 10:
1. L-Glutamate => gamma-L-Glutamyl-L-cysteine. ATP + L-Glutamate + L-Cysteine <=> ADP + Orthophosphate + gamma-L-Glutamyl-L-cysteine (R00894, EC 6.3.2.2). Catalysed by glutamate---cysteine ligase catalytic subunit: GCLC (106845572); glutamate---cysteine ligase regulatory subunit: GCLM (106828091).
2. gamma-L-Glutamyl-L-cysteine => Glutathione. ATP + gamma-L-Glutamyl-L-cysteine + Glycine <=> ADP + Orthophosphate + Glutathione (R00497, EC 6.3.2.3). Catalysed by glutathione synthase: GSS (106837267).

Reaction sequence 11 (genes listed for only part of it):
1. L-Glutamate => L-Glutamyl-tRNA(Glu). tRNA(Glu) + L-Glutamate + ATP <=> L-Glutamyl-tRNA(Glu) + Diphosphate + AMP (R05578, EC 6.1.1.17). Catalysed by glutamyl-tRNA synthetase: EARS2 (106846149); bifunctional glutamyl/prolyl-tRNA synthetase: EPRS1 (106830445).
2. L-Glutamyl-tRNA(Glu) => (S)-4-Amino-5-oxopentanoate. Reaction R04109. No gene is listed for this step.
3. (S)-4-Amino-5-oxopentanoate => 5-Aminolevulinate. Reaction R02272. No gene is listed for this step.
4. 5-Aminolevulinate => Porphobilinogen. Reaction R00036. No gene is listed for this step.
5. Porphobilinogen => Hydroxymethylbilane. 4 Porphobilinogen + H2O <=> Hydroxymethylbilane + 4 Ammonia (R00084, EC 2.5.1.61). Catalysed by hydroxymethylbilane synthase: HMBS (106840299).
6. Hydroxymethylbilane => Uroporphyrinogen III. Hydroxymethylbilane <=> Uroporphyrinogen III + H2O (R03165, EC 4.2.1.75). Catalysed by uroporphyrinogen-III synthase: UROS (106825352).
7. Uroporphyrinogen III => Coproporphyrinogen III. Uroporphyrinogen III <=> Coproporphyrinogen III + 4 CO2 (R03197, EC 4.1.1.37). Catalysed by uroporphyrinogen decarboxylase: UROD (106822755).
8. Coproporphyrinogen III => Protoporphyrinogen IX. Coproporphyrinogen III + Oxygen <=> Protoporphyrinogen IX + 2 CO2 + 2 H2O (R03220, EC 1.3.3.3). Catalysed by coproporphyrinogen III oxidase: CPOX (106824260).
9. Protoporphyrinogen IX => Protoporphyrin. Protoporphyrinogen IX + 3 Oxygen <=> Protoporphyrin + 3 Hydrogen peroxide (R03222, EC 1.3.3.4). Catalysed by protoporphyrinogen/coproporphyrinogen III oxidase: PPOX (106827570).
10. Protoporphyrin => Heme. Protoporphyrin + Fe2+ <=> Heme + 2 H+ (R00310, EC 4.98.1.1). Catalysed by protoporphyrin/coproporphyrin ferrochelatase: FECH (106835009).

Reaction sequence 12:
1. L-Glutamine => Carbamoyl phosphate. 2 ATP + L-Glutamine + HCO3- + H2O <=> 2 ADP + Orthophosphate + L-Glutamate + Carbamoyl phosphate (R00575, EC 6.3.5.5). Catalysed by carbamoyl-phosphate synthase / aspartate carbamoyltransferase / dihydroorotase: CAD (106837038).
2. Carbamoyl phosphate => N-Carbamoyl-L-aspartate. Carbamoyl phosphate + L-Aspartate <=> Orthophosphate + N-Carbamoyl-L-aspartate (R01397, EC 2.1.3.2). Catalysed by carbamoyl-phosphate synthase / aspartate carbamoyltransferase / dihydroorotase: CAD.
3. N-Carbamoyl-L-aspartate => (S)-Dihydroorotate. (S)-Dihydroorotate + H2O <=> N-Carbamoyl-L-aspartate (R01993, EC 3.5.2.3). Catalysed by carbamoyl-phosphate synthase / aspartate carbamoyltransferase / dihydroorotase: CAD.
4. (S)-Dihydroorotate => Orotate. (S)-Dihydroorotate + Quinone <=> Orotate + Hydroquinone (R01868, EC 1.3.5.2). Catalysed by dihydroorotate dehydrogenase: DHODH (106830896).
5. Orotate + 5-Phospho-alpha-D-ribose 1-diphosphate => Orotidine 5'-phosphate. Orotidine 5'-phosphate + Diphosphate <=> Orotate + 5-Phospho-alpha-D-ribose 1-diphosphate (R01870, EC 2.4.2.10). Catalysed by uridine monophosphate synthetase: UMPS (106847537).
6. Orotidine 5'-phosphate => UMP. Orotidine 5'-phosphate <=> UMP + CO2 (R00965, EC 4.1.1.23). Catalysed by uridine monophosphate synthetase: UMPS.

Reaction sequence 13 (genes listed for only part of it):
1. L-Aspartate => Iminoaspartate. L-Aspartate + NAD+ <=> Iminoaspartate + NADH + H+ (R07410, EC 1.4.1.21). Catalysed by aspartate dehydrogenase: ASPDH (106845486). Alternatively: L-Aspartate + NADP+ <=> Iminoaspartate + NADPH + H+ (R07407, EC 1.4.1.21). Catalysed by aspartate dehydrogenase: ASPDH.
2. Iminoaspartate => Quinolinate. Reaction R04292. No gene is listed for this step.
3. Quinolinate => Nicotinate D-ribonucleotide. Reaction R03348 (QPRT), as in step 7 of reaction sequence 1.
4. Nicotinate D-ribonucleotide => Deamino-NAD+. Reaction R03005 (NMNAT1, NMNAT2, NMNAT3), as in step 8 of reaction sequence 1.
5. Deamino-NAD+ => NAD+. Reaction R00257 (NADSYN1), as in step 9 of reaction sequence 1.

Reaction sequence 14 (genes listed for only part of it):
1. L-Glutamyl-tRNA(Glu) => (S)-4-Amino-5-oxopentanoate. Reaction R04109. No gene is listed for this step.
2. (S)-4-Amino-5-oxopentanoate => 5-Aminolevulinate. Reaction R02272. No gene is listed for this step.
3. 5-Aminolevulinate => Porphobilinogen. Reaction R00036. No gene is listed for this step.
4. Porphobilinogen => Hydroxymethylbilane. Reaction R00084 (HMBS), as in step 5 of reaction sequence 11.
5. Hydroxymethylbilane => Uroporphyrinogen III. Reaction R03165 (UROS), as in step 6 of reaction sequence 11.
6. Uroporphyrinogen III => Coproporphyrinogen III. Reaction R03197 (UROD), as in step 7 of reaction sequence 11.
7. Coproporphyrinogen III => Coproporphyrin III. Coproporphyrinogen III + 3 Oxygen <=> Coproporphyrin III + 3 Hydrogen peroxide (R04178, EC 1.3.3.15). Catalysed by protoporphyrinogen/coproporphyrinogen III oxidase: PPOX.
8. Coproporphyrin III => Fe-coproporphyrin III. Fe-coproporphyrin III + 2 H+ <=> Coproporphyrin III + Fe2+ (R11329, EC 4.99.1.9). Catalysed by protoporphyrin/coproporphyrin ferrochelatase: FECH.
9. Fe-coproporphyrin III => Heme. Reaction R11522. No gene is listed for this step.

Reaction sequence 15:
1. Octanoyl-[acp] => [Lipoyl-carrier protein E2]-N6-octanoyl-L-lysine. Octanoyl-[acp] + Lipoyl-carrier protein E2 <=> [Lipoyl-carrier protein E2]-N6-octanoyl-L-lysine + Acyl-carrier protein (R12427, EC 2.3.1.181). Catalysed by lipoyltransferase 1: LIPT1.
2. [Lipoyl-carrier protein E2]-N6-octanoyl-L-lysine => Enzyme N6-(dihydrolipoyl)lysine. [Lipoyl-carrier protein E2]-N6-octanoyl-L-lysine + [Fe-S] cluster scaffold protein carrying a [4Fe-4S]2+ cluster + 2 S-Adenosyl-L-methionine + 2 Reduced [2Fe-2S] ferredoxin + 8 H+ <=> Enzyme N6-(dihydrolipoyl)lysine + [Fe-S] cluster scaffold protein + 2 Hydrogen sulfide + 4 Fe2+ + 2 L-Methionine + 2 5'-Deoxyadenosine + 2 Oxidized [2Fe-2S] ferredoxin (R12423, EC 2.8.1.8). Catalysed by lipoyl synthase: LIAS.
3. From the substrate of step 1: Octanoyl-[acp] => [Glycine cleavage system H]-N6-octanoyl-L-lysine. Reaction R12428 (LIPT2), as in step 1 of reaction sequence 9.
4. [Glycine cleavage system H]-N6-octanoyl-L-lysine => Dihydrolipoylprotein. Reaction R12424 (LIAS), as in step 2 of reaction sequence 9.

Further reactions:
* Malonyl-[acp] methyl ester => 3-Ketoglutaryl-[acp] methyl ester. Malonyl-[acp] methyl ester + Malonyl-[acyl-carrier protein] <=> 3-Ketoglutaryl-[acp] methyl ester + CO2 + Acyl-carrier protein (R10115, EC 2.3.1.179). Catalysed by 3-oxoacyl-[acyl-carrier-protein] synthase II: OXSM (106823894).
* Glutaryl-[acp] methyl ester => 3-Ketopimeloyl-[acp] methyl ester. Glutaryl-[acp] methyl ester + Malonyl-[acyl-carrier protein] <=> 3-Ketopimeloyl-[acp] methyl ester + CO2 + Acyl-carrier protein (R10119, EC 2.3.1.179). Catalysed by 3-oxoacyl-[acyl-carrier-protein] synthase II: OXSM.
* Riboflavin => FMN. ATP + Riboflavin <=> ADP + FMN (R00549, EC 2.7.1.26). Catalysed by riboflavin kinase: 106827825, RFK (106827827).
* FMN => FAD. ATP + FMN <=> Diphosphate + FAD (R00161, EC 2.7.7.2). Catalysed by FAD synthetase: FLAD1 (106828513).
* 5-Methoxy-2-methyl-3-(all-trans-polyprenyl)benzene-1,4-diol => 3-Demethylubiquinol. 5-Methoxy-2-methyl-3-(all-trans-polyprenyl)benzene-1,4-diol + Reduced acceptor + Oxygen <=> 3-Demethylubiquinol + Acceptor + H2O (R12067, EC 1.14.99.60). Catalysed by 3-demethoxyubiquinol 3-hydroxylase: COQ7.
* Cob(II)yrinate a,c diamide => Adenosyl cobyrinate a,c diamide. 2 ATP + 2 Cob(II)yrinate a,c diamide + [Reduced NADPH---hemoprotein reductase] <=> 2 Triphosphate + 2 Adenosyl cobyrinate a,c diamide + [Oxidized NADPH---hemoprotein reductase] (R12184, EC 2.5.1.17). Catalysed by cob(I)alamin adenosyltransferase: MMAB (106848083).
* D-Fructose 6-phosphate => D-Mannose 6-phosphate. D-Mannose 6-phosphate <=> D-Fructose 6-phosphate (R00772, EC 5.3.1.8). Catalysed by mannose-6-phosphate isomerase: MPI (106831272).
* D-Mannose 6-phosphate <=> D-Mannose 1-phosphate (R01818, EC 5.4.2.8). Catalysed by phosphomannomutase: PMM2 (106836768), PMM1 (106845932).
* D-Mannose 1-phosphate => GDP-mannose. GTP + D-Mannose 1-phosphate <=> Diphosphate + GDP-mannose (R00885, EC 2.7.7.13). Catalysed by mannose-1-phosphate guanylyltransferase: GMPPB (106830698), GMPPA (106840548).
* Glycine => 5-Aminolevulinate. Succinyl-CoA + Glycine <=> 5-Aminolevulinate + CoA + CO2 (R00830, EC 2.3.1.37). Catalysed by 5-aminolevulinate synthase: ALAS1 (106821748), ALAS2 (106834257).
* Dihydropteroate => Dihydrofolate. ATP + Dihydropteroate + L-Glutamate <=> ADP + Orthophosphate + Dihydrofolate (R02237, EC 6.3.2.17). Catalysed by folylpolyglutamate synthase: FPGS (106845461).
* Dihydrofolate <=> Tetrahydrofolate. Tetrahydrofolate + NAD+ <=> Dihydrofolate + NADH + H+ (R00936, EC 1.5.1.3). Catalysed by dihydrofolate reductase: DHFR (106841189).
* Dihydrofolate <=> Tetrahydrofolate. Tetrahydrofolate + NADP+ <=> Dihydrofolate + NADPH + H+ (R00939, EC 1.5.1.3). Catalysed by dihydrofolate reductase: DHFR.
* 2-Oxo-3-hydroxy-4-phosphobutanoate <=> O-Phospho-4-hydroxy-L-threonine. O-Phospho-4-hydroxy-L-threonine + 2-Oxoglutarate <=> 2-Oxo-3-hydroxy-4-phosphobutanoate + L-Glutamate (R05085, EC 2.6.1.52). Catalysed by phosphoserine aminotransferase: 106823054, PSAT1 (106827823).
* Pyridoxine phosphate => Pyridoxal phosphate. Pyridoxine phosphate + Oxygen <=> Hydrogen peroxide + Pyridoxal phosphate (R00278, EC 1.4.3.5). Catalysed by pyridoxamine 5'-phosphate oxidase: PNPO (106826359).
* Thiamin monophosphate => Thiamine. Thiamin monophosphate + H2O <=> Thiamine + Orthophosphate (R02135, EC 3.1.3.1). Catalysed by alkaline phosphatase: ALPL (106840009), 106844751.
* Thiamine => Thiamin diphosphate. ATP + Thiamine <=> AMP + Thiamin diphosphate (R00619, EC 2.7.6.2). Catalysed by thiamine pyrophosphokinase: TPK1 (106842090).
* L-Valine <=> 3-Methyl-2-oxobutanoic acid. L-Valine + 2-Oxoglutarate <=> 3-Methyl-2-oxobutanoic acid + L-Glutamate (R01214, EC 2.6.1.42). Catalysed by branched-chain amino acid aminotransferase: BCAT1 (106825564), BCAT2 (106838260).
* 3-Aminopropanal => beta-Alanine. 3-Aminopropanal + NAD+ + H2O <=> beta-Alanine + NADH + H+ (R00904, EC 1.2.1.3). Catalysed by aldehyde dehydrogenase (NAD+): ALDH16A1 (106838292), ALDH3A2 (106838849), ALDH2 (106842261), ALDH1B1 (106843896).
* 7,8-Dihydroneopterin 3'-triphosphate => 7,8-Dihydroneopterin. 7,8-Dihydroneopterin 3'-triphosphate + 3 H2O <=> 7,8-Dihydroneopterin + 3 Orthophosphate (R04620, EC 3.1.3.1). Catalysed by alkaline phosphatase: ALPL, 106844751.
* Phylloquinol => Vitamin K1 epoxide. Gla protein + Vitamin K1 epoxide + H2O <=> Gla protein precursor + Phylloquinol + CO2 + Oxygen (R05144, EC 4.1.1.90). Catalysed by vitamin K-dependent gamma-carboxylase: GGCX (106838601).
* Vitamin K1 epoxide => Phylloquinone. Phylloquinone + Oxidized dithiothreitol + H2O <=> Vitamin K1 epoxide + Dithiothreitol (R03511, EC 1.17.4.4). Catalysed by vitamin-K-epoxide reductase (warfarin-sensitive): VKORC1L1 (106831834), VKORC1 (106831891).
* Phylloquinone => Phylloquinol. Phylloquinone + NADH + H+ <=> Phylloquinol + NAD+ (R03816, EC 1.6.5.2). Catalysed by NAD(P)H dehydrogenase (quinone): NQO1 (106842135).
* Heme => Heme O. Heme + H2O + trans,trans-Farnesyl diphosphate <=> Heme O + Diphosphate (R07411, EC 2.5.1.141). Catalysed by heme o synthase: COX10 (106845779).
* Heme O => Heme A. Heme O + H2O + 2 Acceptor <=> Heme A + 2 Reduced acceptor (R07412, EC 1.17.99.9). Catalysed by heme a synthase: COX15 (106846696).
* GTP => 7,8-Dihydroneopterin 3'-triphosphate. GTP + H2O <=> 7,8-Dihydroneopterin 3'-triphosphate + Formate (R00424, EC 3.5.4.16). Catalysed by GTP cyclohydrolase IA: GCH1 (106846113).
* 7,8-Dihydroneopterin 3'-triphosphate => 6-Pyruvoyltetrahydropterin. 7,8-Dihydroneopterin 3'-triphosphate <=> 6-Pyruvoyltetrahydropterin + Triphosphate (R04286, EC 4.2.3.12). Catalysed by 6-pyruvoyltetrahydropterin/6-carboxytetrahydropterin synthase: PTS (106840223).
* 6-Pyruvoyltetrahydropterin => Tetrahydrobiopterin. Tetrahydrobiopterin + 2 NADP+ <=> 6-Pyruvoyltetrahydropterin + 2 NADPH + 2 H+ (R08208, EC 1.1.1.153). Catalysed by sepiapterin reductase: SPR (106828296).
* Menaquinol => 2,3-Epoxymenaquinone. 2,3-Epoxymenaquinone + Gla protein + H2O <=> Menaquinol + Gla protein precursor + CO2 + Oxygen (R09991, EC 4.1.1.90). Catalysed by vitamin K-dependent gamma-carboxylase: GGCX.
* 2,3-Epoxymenaquinone => Menaquinone. 2,3-Epoxymenaquinone + Dithiothreitol <=> Menaquinone + Oxidized dithiothreitol + H2O (R09992, EC 1.17.4.4). Catalysed by vitamin-K-epoxide reductase (warfarin-sensitive): VKORC1L1, VKORC1.
* Menaquinone => Menaquinol. Menaquinone + H+ + NADH <=> Menaquinol + NAD+ (R02964, EC 1.6.5.2). Catalysed by NAD(P)H dehydrogenase (quinone): NQO1.
* NAD+ => NADP+. ATP + NAD+ <=> ADP + NADP+ (R00104, EC 2.7.1.23). Catalysed by NAD+ kinase: NADK2 (106824744), NADK (106845220).
* Dihydrofolate <=> Folate. Dihydrofolate + NAD+ <=> Folate + NADH + H+ (R02235, EC 1.5.1.3). Catalysed by dihydrofolate reductase: DHFR.
* Folate => Tetrahydrofolate. Tetrahydrofolate + 2 NAD+ <=> Folate + 2 NADH + 2 H+ (R00937, EC 1.5.1.3). Catalysed by dihydrofolate reductase: DHFR.
* Tetrahydrofolate <=> THF-L-glutamate. ATP + Tetrahydrofolate + L-Glutamate <=> ADP + Orthophosphate + THF-L-glutamate (R00942, EC 6.3.2.17). Catalysed by folylpolyglutamate synthase: FPGS.
* Folate => Tetrahydrofolate. Tetrahydrofolate + 2 NADP+ <=> Folate + 2 NADPH + 2 H+ (R00940, EC 1.5.1.3). Catalysed by dihydrofolate reductase: DHFR.
* Dihydrofolate <=> Folate. Dihydrofolate + NADP+ <=> Folate + NADPH + H+ (R02236, EC 1.5.1.3). Catalysed by dihydrofolate reductase: DHFR.
* Enzyme N6-(dihydrolipoyl)lysine <=> Enzyme N6-(lipoyl)lysine. Enzyme N6-(dihydrolipoyl)lysine + NAD+ <=> Enzyme N6-(lipoyl)lysine + NADH + H+ (R07618, EC 1.8.1.4). Catalysed by dihydrolipoyl dehydrogenase: DLD (106825194).
* beta-Carotene => Retinal. beta-Carotene + Oxygen <=> 2 Retinal (R00032, EC 1.13.11.63). Catalysed by beta-carotene 15,15'-dioxygenase: BCO1 (106833126).
* Pyridoxal <=> Pyridoxal phosphate. Pyridoxal phosphate + H2O <=> Pyridoxal + Orthophosphate (R00173, EC 3.1.3.74). Catalysed by pyridoxal phosphatase: PDXP (123289788); pyridoxal phosphate phosphatase PHOSPHO2: PHOSPHO2 (106843587).
* Pyridoxal <=> Pyridoxal phosphate. ATP + Pyridoxal <=> ADP + Pyridoxal phosphate (R00174, EC 2.7.1.35). Catalysed by pyridoxine kinase: PDXK (106825311).
* L-Methionine => S-Adenosyl-L-methionine. Orthophosphate + Diphosphate + S-Adenosyl-L-methionine <=> ATP + L-Methionine + H2O (R00177, EC 2.5.1.6). Catalysed by S-adenosylmethionine synthetase: MAT2B (106832162), MAT2A (106838602), MAT1A (106840356).
* Nicotinate => Nicotinate D-ribonucleotide. Nicotinate D-ribonucleotide + Diphosphate + ADP + Orthophosphate <=> Nicotinate + 5-Phospho-alpha-D-ribose 1-diphosphate + ATP + H2O + H+ (R01724, EC 6.3.4.21). Catalysed by nicotinate phosphoribosyltransferase: NAPRT (106841889).
* Cob(I)alamin => Cobamide coenzyme. ATP + Cob(I)alamin <=> Triphosphate + Cobamide coenzyme (R01492, EC 2.5.1.17). Catalysed by cob(I)alamin adenosyltransferase: MMAB.
* Pyridoxine <=> Pyridoxine phosphate. ATP + Pyridoxine <=> ADP + Pyridoxine phosphate (R01909, EC 2.7.1.35). Catalysed by pyridoxine kinase: PDXK.
* Pyridoxine <=> Pyridoxine phosphate. Pyridoxine + Orthophosphate <=> Pyridoxine phosphate + H2O (R01911, EC 3.1.3.74). Catalysed by pyridoxal phosphatase: PDXP; pyridoxal phosphate phosphatase PHOSPHO2: PHOSPHO2.
* Retinol <=> Retinal. Retinol + NAD+ <=> Retinal + NADH + H+ (R02124, EC 1.1.1.105). Catalysed by 17beta-estradiol 17-dehydrogenase / all-trans-retinol dehydrogenase (NAD+) / 3alpha(17beta)-hydroxysteroid dehydrogenase (NAD+): HSD17B6 (106832977); all-trans-retinol dehydrogenase (NAD+): SDR16C5 (106841659).
* 3-(4-Hydroxyphenyl)pyruvate => Homogentisate. 3-(4-Hydroxyphenyl)pyruvate + Oxygen <=> Homogentisate + CO2 (R02521, EC 1.13.11.27). Catalysed by 4-hydroxyphenylpyruvate dioxygenase: HPD (106842300).
* L-Cysteine => [Enzyme]-S-sulfanylcysteine. [Enzyme]-cysteine + L-Cysteine <=> [Enzyme]-S-sulfanylcysteine + L-Alanine (R07460, EC 2.8.1.7). Catalysed by cysteine desulfurase: NFS1 (106837285).
* Retinol <=> Retinal. Retinol + NADP+ <=> Retinal + NADPH + H+ (R08379, EC 1.1.1.300). Catalysed by short-chain dehydrogenase/reductase 3: DHRS3 (106836659); retinol dehydrogenase 11: RDH11 (106844775); retinol dehydrogenase 12: RDH12 (106844772); retinol dehydrogenase 13: RDH13 (106840917).
* 7,8-Dihydrobiopterin => Tetrahydrobiopterin. Tetrahydrobiopterin + NADP+ <=> 7,8-Dihydrobiopterin + NADPH + H+ (R11765, EC 1.5.1.3). Catalysed by dihydrofolate reductase: DHFR.
* THF-polyglutamate <=> THF-polyglutamate. ATP + THF-polyglutamate(n) + L-Glutamate <=> ADP + Orthophosphate + THF-polyglutamate(n+1) (R04241, EC 6.3.2.17). Catalysed by folylpolyglutamate synthase: FPGS.
* THF-polyglutamate => Tetrahydrofolate. THF-polyglutamate + (n-1) H2O <=> Tetrahydrofolate + (n-1) L-Glutamate (R04242, EC 3.4.19.9). Catalysed by gamma-glutamyl hydrolase: GGH (106834311).

Name of this pathway: Biosynthesis of cofactors - Equus asinus (ass)
KEGG pathway eai01240
Class: Pathway map

Modules complete in this genome:
* Ubiquinone biosynthesis, eukaryotes, 4-hydroxybenzoate + polyprenyl-PP => ubiquinone (M00128)
* Ascorbate biosynthesis, animals, glucose-1P => ascorbate (M00129)
* Adenine ribonucleotide biosynthesis, IMP => ADP,ATP (M00049)
* Pyrimidine ribonucleotide biosynthesis, UMP => UDP/UTP,CDP/CTP (M00052)
* C1-unit interconversion, eukaryotes (M00141)
* Glutathione biosynthesis, glutamate => glutathione (M00118)
* Coenzyme A biosynthesis, pantothenate => CoA (M00120)
* Tetrahydrobiopterin biosynthesis, GTP => BH4 (M00842)
* Lipoic acid biosynthesis, eukaryotes, octanoyl-ACP => dihydrolipoyl-H (M00882)
* Lipoic acid biosynthesis, animals and bacteria, octanoyl-ACP => dihydrolipoyl-H => dihydrolipoyl-E2 (M00883)
* Molybdenum cofactor biosynthesis, GTP => molybdenum cofactor (M00880)
* NAD biosynthesis, tryptophan => quinolinate => NAD (M00912)
